Burkholderia.gladioli_20_model (LanCong07/maize): Arginine and proline metabolism
Organism: Burkholderia gladioli
9 reactions and 6 genes.
The model file names no subsystems; reactions are grouped by the subsystem or pathway that their identifiers have in BiGG, VMH, KEGG or MetaCyc, so a group may be only a fragment of its pathway.

1. Aminobutyraldehyde dehydrogenase (ABUTD), EC 1.2.1.-, 1.2.1.19, 1.2.1.3
   4-Aminobutanal + H2O + NAD+ → 4-Aminobutanoate + 2 H+ + NADH  (cytosol)
   Genes: bin2_fa_7

2. Argininosuccinate synthase (ARGSS), EC 6.3.4.5
   L-Aspartate + ATP + L-Citrulline → AMP + N(omega)-(L-Arginino)succinate + H+ + Diphosphate  (cytosol)
   Genes: bin2_fa_32

3. Argininosuccinate lyase (ARGSL), EC 4.3.2.1
   N(omega)-(L-Arginino)succinate ⇌ L-Arginine + Fumarate  (cytosol)
   Genes: bin2_fa_32

4. Carbamoyl-phosphate synthase (glutamine-hydrolysing) (CBPS), EC 6.3.5.5
   2 ATP + L-Glutamine + H2O + Bicarbonate → 2 ADP + Carbamoyl phosphate + L-Glutamate + 2 H+ + Phosphate  (cytosol)
   Genes: bin2_fa_72

5. Proline dehydrogenase (PROD2), EC 1.5.-.-, 1.5.99.8
   FAD + L-Proline → 1-Pyrroline-5-carboxylate + FADH2 + H+  (cytosol)
   Genes: bin2_fa_25

6. 1-pyrroline-5-carboxylate dehydrogenase (P5CD), EC 1.2.1.88, 1.5.1.12
   1-Pyrroline-5-carboxylate + 2 H2O + NAD+ → L-Glutamate + H+ + NADH  (cytosol)
   Genes: bin2_fa_25

7. Proline dehydrogenase (q8) (PROD3)
   L-Proline + Ubiquinone-8 → 1-Pyrroline-5-carboxylate + H+ + Ubiquinol-8  (cytosol)
   Genes: bin2_fa_25

8. Succinate-semialdehyde dehydrogenase (NAD) (SSALx), EC 1.2.1.16, 1.2.1.24
   H2O + NAD+ + Succinic semialdehyde → 2 H+ + NADH + Succinate  (cytosol)
   Genes: bin2_fa_17 or bin2_fa_47

9. Succinate-semialdehyde dehydrogenase (NADP) (SSALy), EC 1.2.1.16, 1.2.1.79
   H2O + NADP+ + Succinic semialdehyde → 2 H+ + NADPH + Succinate  (cytosol)
   Genes: bin2_fa_17 or bin2_fa_47

Genes: bin2_fa_7, bin2_fa_32, bin2_fa_72, bin2_fa_25, bin2_fa_17, bin2_fa_47